Threonine and Lysine Metabolism in an organism or community that the file does not name
Subsystem of YT_bin_39_pep (JianfengLiu1/Biohydrogen_GEMs_iMeta), a genome-scale metabolic model of an organism or community that the file does not name. It holds 10 reactions and 8 genes.
The model file names no subsystems; reactions are grouped by the subsystem or pathway that their identifiers have in BiGG, VMH, KEGG or MetaCyc, so a group may be only a fragment of its pathway.

- L-Aspartate + ATP ⇌ 4-Phospho-L-aspartate + ADP in the cytosol. Aspartate kinase (EC 2.7.2.4), encoded by YT_bin_39_GM001229. Rhea 23776, 23777; KEGG R00480; MetaNetX MNXR96085.
- L-Aspartate 4-semialdehyde + NADP+ + Phosphate ⇌ 4-Phospho-L-aspartate + H+ + NADPH in the cytosol. Aspartate-semialdehyde dehydrogenase (EC 1.2.1.11), encoded by YT_bin_39_GM000175. Rhea 24284, 24285; KEGG R02291; MetaNetX MNXR96039.
- L-Allo-threonine + NADP+ ⇌ L-2-Amino-3-oxobutanoate + H+ + NADPH in the cytosol. L-allo-threonine dehydrogenase (EC 1.1.1.381), no gene assigned. Rhea 30055, 30056; KEGG R10851; MetaNetX MNXR96121.
- LL-2,6-Diaminoheptanedioate ⇌ Meso-2,6-Diaminoheptanedioate in the cytosol. Diaminopimelate epimerase (EC 5.1.1.7), encoded by YT_bin_39_GM000326. Rhea 15393, 15394; KEGG R02735; MetaNetX MNXR97143.
- Meso-2,6-Diaminoheptanedioate + H+ → CO2 + L-Lysine in the cytosol. Diaminopimelate decarboxylase (EC 4.1.1.20), encoded by YT_bin_39_GM000939. Rhea 15101, 15102; KEGG R00451; MetaNetX MNXR97141.
- L-Homoserine + NADP+ ⇌ L-Aspartate 4-semialdehyde + H+ + NADPH in the cytosol. Homoserine dehydrogenase (NADPH) (EC 1.1.1.3), encoded by YT_bin_39_GM001628. Rhea 15761, 15762; KEGG R01775; MetaNetX MNXR100734.
- L-Aspartate 4-semialdehyde + Pyruvate → 2,3-Dihydrodipicolinate + 2 H2O + H+ in the cytosol. Dihydrodipicolinate synthase, encoded by YT_bin_39_GM001725. Rhea 14845, 14846; MetaNetX MNXR125801.
- 2,3-Dihydrodipicolinate + H+ + NADPH → NADP+ + 2,3,4,5-Tetrahydrodipicolinate in the cytosol. Dihydrodipicolinate reductase (NADPH) (EC 1.3.1.26), encoded by YT_bin_39_GM000372. MetaNetX MNXR134418.
- L-Threonine → Acetaldehyde + Glycine in the cytosol. Threonine aldolase (EC 4.1.2.48, 4.1.2.5), encoded by YT_bin_39_GM001915. Rhea 19625, 19626; KEGG R00751; MetaNetX MNXR104833.
- L-Allo-threonine → Acetaldehyde + Glycine in the cytosol. L-allo-Threonine Aldolase, encoded by YT_bin_39_GM001915.